One subsystem of AGORA2 Salmonella enterica subsp enterica serovar Agona str 58 E 08, a genome-scale metabolic model of Salmonella enterica subsp enterica serovar Agona str 58 E 08, version 2.01: 12 reactions and 18 genes.

1. D-Glutamate hydro-lyase (cyclizing)
   D-Glutamate <-> 5-Oxo-D-proline + H2O  (cytosol)
   Genes: SA58_RS19425

2. glutamate racemase, EC 5.1.1.3
   D-Glutamate <-> L-glutamate  (cytosol)
   Genes: 1265677.3.3985.peg
   MetaNetX MNXR31606

3. L-Alanine Transaminase, EC 2.6.1.2
   2-Oxoglutarate + L-alanine <-> L-glutamate + Pyruvate  (cytosol)
   Genes: 1265677.3.527.peg
   Rhea 19456; KEGG R00258; MetaNetX MNXR95698

4. ATP:L-glutamate 1-phosphotransferase
   ATP + L-glutamate + H+ <-> ADP + L-Glutamyl 1-phosphate  (cytosol)
   Genes: WP_000111274.1 or SA58_RS07465

5. Glutamine Synthetase, EC 6.3.1.2
   ATP + L-glutamate + Ammonium -> ADP + L-glutamine + H+ + phosphate  (cytosol)
   Genes: 1265677.3.3755_18.peg
   Rhea 16172; KEGG R00253; MetaNetX MNXR100024

6. glutaminase, EC 1.4.1.13, 1.4.7.1, 3.5.1.2, 3.5.1.38, 4.3.3.6, 6.3.4.2, 6.3.5.2, 6.3.5.4, 6.3.5.5
   L-glutamine + H2O -> L-glutamate + Ammonium  (cytosol)
   Genes: 1265677.3.3073.peg
   Rhea 15892; KEGG R00256; MetaNetX MNXR100030

7. Glutamate Decarboxylase, EC 4.1.1.15
   L-glutamate + H+ -> 4-Aminobutanoate + CO2  (cytosol)
   Genes: WP_001278580.1 or WP_000978690.1
   Rhea 17788; KEGG R00261; MetaNetX MNXR95942

8. 4-aminobutyrate transaminase, EC 2.6.1.19
   4-Aminobutanoate + 2-Oxoglutarate -> L-glutamate + Succinic semialdehyde  (cytosol)
   Genes: SA58_RS08825

9. L-Glutamate:NADP+ oxidoreductase (transaminating), EC 1.4.1.13
   2 L-glutamate + NADP+ <-> 2-Oxoglutarate + L-glutamine + H+ + NADPH  (cytosol)
   Genes: (SA58_RS16265 or SA58_RS15855 or SA58_RS19480) and SA58_RS15850
   MetaNetX MNXR31609

10. glutamate synthase (NADH2), EC 1.4.1.13
   2-Oxoglutarate + L-glutamine + H+ + NADH -> 2 L-glutamate + NAD+  (cytosol)
   Genes: 1265677.3.1993_1.peg or 1265677.3.1994_2.peg or 1265677.3.2078_2.peg
   MetaNetX MNXR31608

11. 1-pyrroline-5-carboxylate dehydrogenase, EC 1.5.1.12
   1-Pyrroline-5-carboxylate + 2 H2O + NAD+ -> L-glutamate + H+ + NADH  (cytosol)
   Genes: SA58_RS21330
   MetaNetX MNXR69619

12. 1-pyrroline-5-carboxylate dehydrogenase, EC 1.5.1.12
   L-Glutamate 5-semialdehyde + H2O + NAD+ -> L-glutamate + 2 H+ + NADH  (cytosol)
   Genes: SA58_RS21330
   MetaNetX MNXR32297

Genes: SA58_RS08825, 1265677.3.527.peg, WP_000111274.1, SA58_RS07465, 1265677.3.3755_18.peg, WP_001278580.1, WP_000978690.1, SA58_RS19425, 1265677.3.3073.peg, SA58_RS16265, SA58_RS15855, SA58_RS19480, SA58_RS15850, 1265677.3.3985.peg, 1265677.3.1993_1.peg, 1265677.3.1994_2.peg, 1265677.3.2078_2.peg, SA58_RS21330

Subsystem: Glutamate metabolism